Cell wall biosynthesis in Blautia torques ERR2230088
Subsystem of AGORA2 Blautia torques ERR2230088, a genome-scale metabolic model of Blautia torques ERR2230088, version 2.01. It holds 29 reactions and 18 genes.

1. CDP-glycerol polyglycerophosphate glycerophosphotransferase (CDPGLYCGPT)
   N-Acetyl-beta-D-mannosaminyl-1,4-N-acetyl-D- glucosaminyldiphosphoundecaprenol + 45 CDPglycerol <=> 45 CMP + 45 H+ + Prenol-45n teichoic acid  (cytosol)

2. D-alanine-polyphosphoribitol ligase (ALAPGPL)
   45 D-alanine + 45 ATP + Prenol-45n teichoic acid => 45 AMP + 45 H2O + 45 Diphosphate + Prenol-45n teichoic acid-alanine substituted  (cytosol)

3. Teichoic acid D-alanine substituted export (TECAAE)
   Peptidoglycan polymer (n-1 subunits) + Prenol-45n teichoic acid-alanine substituted <=> glycerol teichoic acid (n=45), linked, D-ala substituted + Undecaprenyl phosphate  (cytosol)
   Genes: unknown gene and ERR2230088.contigs.RAST.CDS.1519

4. UDP-N-acetylglucosamine:undecaprenylphosphate N-acetylglucosamine -1-phosphate transferase (ACGAMT), EC 2.7.8.33
   UDP-N-acetyl-alpha-D-glucosamine(2-) + Undecaprenyl phosphate => UMP + Undecaprenyl diphospho N-acetyl-glucosamine  (cytosol)

5. Minor teichoic acid synthesis (n=30) (TECA4S)
   H2O + 30 UDP-N-acetyl-D-galactosamine(2-) + 30 UDPglucose <=> minor teichoic acid (acetylgalactosamine glucose phosphate, n=30) + 30 UDP + 30 UMP  (cytosol)

6. phospho-N-acetylmuramoyl-pentapeptide-transferase (gamma-glutamate) (PAPPT2), EC 2.7.8.13
   UDP-N-acetylmuramoyl-L-alanyl-gamma-D-glutamyl-L-lysyl-D-alanyl-D-alanine + Undecaprenyl phosphate => Undecaprenyl-diphospho-N-acetylmuramoyl-L-alanyl-gamma-D-glutamyl-L-lysyl-D-alanyl-D-alanine + UMP  (cytosol)
   Genes: ERR2230088.contigs.RAST.CDS.685

7. UDP-N-acetylglucosamine-N-acetylmuramyl-(pentapeptide)pyrophosphoryl-undecaprenol N-acetylglucosamine transferase (UAGPT2), EC 2.4.1.227
   Undecaprenyl-diphospho-N-acetylmuramoyl-L-alanyl-gamma-D-glutamyl-L-lysyl-D-alanyl-D-alanine + UDP-N-acetyl-alpha-D-glucosamine(2-) => H+ + Undecaprenyl-diphospho-N-acetylmuramoyl-(N-acetylglucosamine)-L-alanyl-gamma-D-glutamyl-L-lysyl-D-alanyl-D-alanine + UDP  (cytosol)
   Genes: ERR2230088.contigs.RAST.CDS.614

8. glutamine synthetase (uaaGgla) (GLNSP2), EC 6.3.1.2
   ATP + Ammonium + Undecaprenyl-diphospho-N-acetylmuramoyl-(N-acetylglucosamine)-L-alanyl-gamma-D-glutamyl-L-lysyl-D-alanyl-D-alanine => ADP + H+ + phosphate + Undecaprenyl-diphospho-N-acetylmuramoyl-(N-acetylglucosamine)-L-alanyl-D-isoglutaminyl-L-lysyl-D-alanyl-D-alanine  (cytosol)
   Genes: ERR2230088.contigs.RAST.CDS.2093

9. phospho-N-acetylmuramoyl-pentapeptide-transferase (meso-2,6-diaminopimelate) (PAPPT3), EC 2.7.8.13
   Undecaprenyl phosphate + UDP-N-acetylmuramoyl-L-alanyl-D-glutamyl-meso-2,6-diaminopimeloyl-D-alanyl-D-alanine => Undecaprenyl-diphospho-N-acetylmuramoyl-L-alanyl-D-glutamyl-meso-2,6-diaminopimeloyl-D-alanyl-D-alanine + UMP  (cytosol)
   Genes: ERR2230088.contigs.RAST.CDS.685

10. UDP-N-acetylglucosamine-N-acetylmuramyl-(pentapeptide)pyrophosphoryl-undecaprenol N-acetylglucosamine transferase (UAGPT3), EC 2.4.1.227
   UDP-N-acetyl-alpha-D-glucosamine(2-) + Undecaprenyl-diphospho-N-acetylmuramoyl-L-alanyl-D-glutamyl-meso-2,6-diaminopimeloyl-D-alanyl-D-alanine => H+ + Undecaprenyl-diphospho-N-acetylmuramoyl-(N-acetylglucosamine)-L-ala-D-glu-meso-2,6-diaminopimeloyl-D-ala-D-ala + UDP  (cytosol)
   Genes: ERR2230088.contigs.RAST.CDS.614

11. glutamine synthetase (uaagmda) (GLNSP3), EC 6.3.1.2
   ATP + Ammonium + Undecaprenyl-diphospho-N-acetylmuramoyl-(N-acetylglucosamine)-L-ala-D-glu-meso-2,6-diaminopimeloyl-D-ala-D-ala => ADP + H+ + phosphate + Undecaprenyl-diphospho-N-acetylmuramoyl-(N-acetylglucosamine)-L-alanyl-D-glutaminyl-meso-2,6-diaminopimeloyl-D-alanyl-D-alanine  (cytosol)
   Genes: ERR2230088.contigs.RAST.CDS.2093

12. Peptidoglycan subunit synthesis (PEPGLY)
   Peptidoglycan polymer (n-1 subunits) + H+ + Undecaprenyl-diphospho-N-acetylmuramoyl-(N-acetylglucosamine)-L-ala-D-glu-meso-2,6-diaminopimeloyl-D-ala-D-ala => Peptidoglycan polymer (n subunits) + CO2 + Undecaprenyl diphosphate  (cytosol)
   Genes: ERR2230088.contigs.RAST.CDS.710 or ERR2230088.contigs.RAST.CDS.2335

13. undecaprenyl-diphosphatase (UDCPDP), EC 3.6.1.27
   H2O + Undecaprenyl diphosphate => H+ + phosphate + Undecaprenyl phosphate  (cytosol)
   Genes: ERR2230088.contigs.RAST.CDS.1952

14. Teichoic acid glucose substituted export (TECAGE)
   Peptidoglycan polymer (n-1 subunits) + Prenol-45n teichoic acid-glucose substituted <=> glycerol teichoic acid (n=45), linked, glucose substituted + Undecaprenyl phosphate  (cytosol)
   Genes: unknown gene and ERR2230088.contigs.RAST.CDS.1519

15. Teichoic acid unsubstituted export (TECAUE)
   Peptidoglycan polymer (n-1 subunits) + Prenol-45n teichoic acid <=> glycerol teichoic acid (n=45), linked, unsubstituted + Undecaprenyl phosphate  (cytosol)
   Genes: unknown gene and ERR2230088.contigs.RAST.CDS.1519

16. Polyglycerol-phosphate alpha-glucosyltransferase (PGPGT)
   Prenol-45n teichoic acid + 45 UDPglucose <=> 45 H+ + Prenol-45n teichoic acid-glucose substituted + 45 UDP  (cytosol)

17. Ethanolamine ammonia-lyase (ETHAAL), EC 4.3.1.7
   Ethanolamine => Acetaldehyde + Ammonium  (cytosol)
   Genes: ERR2230088.contigs.RAST.CDS.2277

18. glucosamine-1-phosphate N-acetyltransferase (G1PACT), EC 2.3.1.157
   Acetyl-CoA + D-Glucosamine 1-phosphate => N-Acetyl-D-glucosamine 1-phosphate + CoA + H+  (cytosol)
   Genes: unknown gene and ERR2230088.contigs.RAST.CDS.2473

19. glutamine synthetase (uaaAgld) (GLNSP1), EC 6.3.1.2
   ATP + Ammonium + Undecaprenyl-diphospho-N-acetylmuramoyl-(N-acetylglucosamine)-L-alanyl-D-glutamyl-L-lysyl-D-alanyl-D-alanine => ADP + H+ + phosphate + Undecaprenyl-diphospho-N-acetylmuramoyl-(N-acetylglucosamine)-L-alanyl-D-glutaminyl-L-lysyl-D-alanyl-D-alanine  (cytosol)
   Genes: ERR2230088.contigs.RAST.CDS.2093

20. Hexadecanoyl(palmitoyl)-glycerol-3-phosphate O-acyltransferase (HDG3PACT)
   Glycerol 3-phosphate + fa6coa,Iso-C16:0 CoA Isohexadecanoyl-CoA <=> 1-hexadecanoyl-sn-glycerol 3-phosphate + CoA  (cytosol)
   Genes: ERR2230088.contigs.RAST.CDS.1147 and ERR2230088.contigs.RAST.CDS.1156

21. phosphoglucosamine mutase (PGAMT), EC 5.4.2.10
   D-Glucosamine 1-phosphate <=> D-Glucosamine 6-phosphate  (cytosol)
   Genes: ERR2230088.contigs.RAST.CDS.228 or ERR2230088.contigs.RAST.CDS.782

22. Stearoyl-glycerol-3-phosphate O-acyltransferase (SGAT)
   Glycerol 3-phosphate + Stearoyl-CoA (n-C18:0CoA) => 1-octadecanoyl-sn-glycerol 3-phosphate + CoA  (cytosol)
   Genes: ERR2230088.contigs.RAST.CDS.1147 and ERR2230088.contigs.RAST.CDS.1156

23. Tetradecanoyl-CoA(myristoyl)-glycerol-3-phosphate O-acyltransferase (TDG3PACT)
   Glycerol 3-phosphate + Tetradecanoyl-CoA (n-C14:0CoA) <=> 1-tetradecanoyl-sn-glycerol 3-phosphate + CoA  (cytosol)
   Genes: ERR2230088.contigs.RAST.CDS.1156 and ERR2230088.contigs.RAST.CDS.1147

24. UDP-N-acetylenolpyruvoylglucosamine reductase (UAPGR), EC 1.1.1.158
   H+ + NADPH + UDP-N-acetyl-3-O-(1-carboxyvinyl)-D-glucosamine => NADP+ + UDP-N-acetylmuramate  (cytosol)
   Genes: ERR2230088.contigs.RAST.CDS.276

25. UDP-N-acetylmuramoyl-L-alanine synthetase (UAMAS), EC 6.3.2.8
   L-alanine + ATP + UDP-N-acetylmuramate => ADP + H+ + phosphate + UDP-N-acetylmuramoyl-L-alanine  (cytosol)
   Genes: ERR2230088.contigs.RAST.CDS.2180

26. UDP-N-acetylmuramoyl-L-alanyl-D-glutamate synthetase (UAMAGS), EC 6.3.2.9
   ATP + D-Glutamate + UDP-N-acetylmuramoyl-L-alanine => ADP + H+ + phosphate + UDP-N-acetylmuramoyl-L-alanyl-D-glutamate  (cytosol)
   Genes: ERR2230088.contigs.RAST.CDS.686

27. UDP-N-acetylmuramoyl-L-alanyl-D-glutamyl-meso-2,6-diaminopimelate synthetase (UAAGDS), EC 6.3.2.13
   meso-2,6-Diaminoheptanedioate + ATP + UDP-N-acetylmuramoyl-L-alanyl-D-glutamate => ADP + H+ + phosphate + UDP-N-acetylmuramoyl-L-alanyl-D-gamma-glutamyl-meso-2,6-diaminopimelate  (cytosol)
   Genes: ERR2230088.contigs.RAST.CDS.1927

28. UDP-N-acetylmuramoyl-L-alanyl-D-glutamyl-meso-2,6-diaminopimeloyl-D-alanyl-D-alanine synthetase (UGMDDS), EC 6.3.2.15
   D-Alanyl-D-alanine + ATP + UDP-N-acetylmuramoyl-L-alanyl-D-gamma-glutamyl-meso-2,6-diaminopimelate => ADP + H+ + phosphate + UDP-N-acetylmuramoyl-L-alanyl-D-glutamyl-meso-2,6-diaminopimeloyl-D-alanyl-D-alanine  (cytosol)

29. Undecaprenyl diphosphate synthase (UDCPDPS), EC 2.5.1.31
   Farnesyl diphosphate + 8 Isopentenyl diphosphate => 8 Diphosphate + Undecaprenyl diphosphate  (cytosol)
   Genes: ERR2230088.contigs.RAST.CDS.156